EMBL GEMs Nigerium massiliense SIT5: Vitamins and Cofactor Biosynthesis
Organism: Nigerium massiliense SIT5
6 reactions and 4 genes.
The model file names no subsystems; reactions are grouped by the subsystem or pathway that their identifiers have in BiGG, VMH, KEGG or MetaCyc, so a group may be only a fragment of its pathway.

- CoA + H2O => 2 H+ + Pantetheine 4'-phosphate + Adenosine 3',5'-bisphosphate in the cytosol. Acyl Carrier Protein Synthase (EC 3.6.1.-), encoded by WP_052462709.1.
- 4-Amino-5-hydroxymethyl-2-methylpyrimidine + CTP => 4-Amino-2-methyl-5-phosphomethylpyrimidine + CDP + H+ in the cytosol. Hydroxymethylpyrimidine kinase (CTP), encoded by WP_040159186.1.
- 4-Amino-5-hydroxymethyl-2-methylpyrimidine + UTP => 4-Amino-2-methyl-5-phosphomethylpyrimidine + H+ + UDP in the cytosol. Hydroxymethylpyrimidine kinase (UTP), encoded by WP_040159186.1.
- 4-Amino-5-hydroxymethyl-2-methylpyrimidine + GTP => 4-Amino-2-methyl-5-phosphomethylpyrimidine + GDP + H+ in the cytosol. Hydroxymethylpyrimidine kinase (GTP), encoded by WP_040159186.1.
- 2-C-methyl-D-erythritol 2,4-cyclodiphosphate + H+ + Ferredoxin (reduced form 4:2) => 1-hydroxy-2-methyl-2-(E)-butenyl 4-diphosphate + H2O + Ferredoxin (oxidized form 4:2) in the cytosol. 2C-methyl-D-erythritol 2,4 cyclodiphosphate dehydratase, encoded by WP_040157529.1.
- D-4'-Phosphopantothenate + CTP + L-Cysteine => N-((R)-4-Phosphopantothenoyl)-L-cysteine + CDP + H+ + Phosphate in the cytosol. Phosphopantothenate-cysteine ligase (EC 6.3.2.5), encoded by WP_082034721.1.

Genes: WP_052462709.1, WP_040159186.1, WP_040157529.1, WP_082034721.1